A KEGG organism pathway
Organism: Fomitiporia mediterranea (Eukaryotes > Fungi > Basidiomycetes > Agaricomycetes) (part 8 of 9)
Genes are placed on KEGG's reference pathway by orthology. The organism may not use every step.

[Further reactions]
* Tyramine <=> 4-Hydroxyphenylacetaldehyde. Tyramine + H2O + Oxygen <=> 4-Hydroxyphenylacetaldehyde + Ammonia + Hydrogen peroxide (R02382, EC 1.4.3.21). Catalysed by primary-amine oxidase: FOMMEDRAFT_126935.
* Very-long-chain acyl-CoA <=> Very-long-chain trans-2,3-dehydroacyl-CoA. Very-long-chain acyl-CoA + NADP+ <=> Very-long-chain trans-2,3-dehydroacyl-CoA + NADPH + H+ (R10828, EC 1.3.1.93). Catalysed by very-long-chain enoyl-CoA reductase: FOMMEDRAFT_102627.
* 1,3-Diaminopropane <=> 3-Aminopropanal. 1,3-Diaminopropane + Oxygen + H2O <=> 3-Aminopropanal + Ammonia + Hydrogen peroxide (R03139, EC 1.4.3.21). Catalysed by primary-amine oxidase: FOMMEDRAFT_126935.
* (S)-4-Hydroxymandelonitrile <=> Dhurrin. Dhurrin + H2O <=> (S)-4-Hydroxymandelonitrile + beta-D-Glucose (R10035, EC 3.2.1.21). Catalysed by beta-glucosidase: FOMMEDRAFT_109989, FOMMEDRAFT_132120, FOMMEDRAFT_166407, FOMMEDRAFT_187156, FOMMEDRAFT_79988.
* Sphinganine <=> Sphinganine 1-phosphate. ATP + Sphinganine <=> ADP + Sphinganine 1-phosphate (R02976, EC 2.7.1.91). Catalysed by sphingosine kinase: FOMMEDRAFT_168804.
* Sphinganine 1-phosphate <=> Ethanolamine phosphate. Sphinganine 1-phosphate <=> Ethanolamine phosphate + Hexadecanal (R02464, EC 4.1.2.27). Catalysed by sphinganine-1-phosphate aldolase: FOMMEDRAFT_122747.
* Sphinganine <=> Dihydroceramide. Dihydroceramide + H2O <=> Fatty acid + Sphinganine (R06518, EC 3.5.1.23). Catalysed by dihydroceramidase: FOMMEDRAFT_113931; neutral ceramidase: FOMMEDRAFT_101718.
* Dihydroceramide <=> Phytoceramide. Dihydroceramide + 2 Ferrocytochrome b5 + Oxygen + 2 H+ <=> Phytoceramide + 2 Ferricytochrome b5 + H2O (R06526, EC 1.14.18.5). Catalysed by sphinganine C4-monooxygenase: FOMMEDRAFT_17099.
* Sphinganine <=> Sphinganine 1-phosphate. Sphinganine 1-phosphate + H2O <=> Sphinganine + Orthophosphate (R06520, EC 3.1.3.4, 3.1.3.-). Catalysed by dihydrosphingosine 1-phosphate phosphatase: FOMMEDRAFT_79789.
* Sphinganine <=> Phytosphingosine. Sphinganine + 2 Ferrocytochrome b5 + Oxygen + 2 H+ <=> Phytosphingosine + 2 Ferricytochrome b5 + H2O (R06525, EC 1.14.18.5). Catalysed by sphinganine C4-monooxygenase: FOMMEDRAFT_17099.
* Phytosphingosine <=> Phytoceramide. C26-CoA + Phytosphingosine <=> CoA + Phytoceramide (R06527, EC 2.3.1.297). Catalysed by very-long-chain ceramide synthase: FOMMEDRAFT_125718, FOMMEDRAFT_21546, FOMMEDRAFT_90320.
* Phytosphingosine <=> Phytoceramide. Phytoceramide + H2O <=> Fatty acid + Phytosphingosine (R06528, EC 3.5.1.23). Catalysed by neutral ceramidase: FOMMEDRAFT_101718.
* N-Acylsphingosine <=> Glucosylceramide. Glucosylceramide + H2O <=> D-Glucose + N-Acylsphingosine (R01498, EC 3.2.1.45). Catalysed by glucosylceramidase: FOMMEDRAFT_105355.
* N-Acylsphingosine <=> Sphingomyelin. Sphingomyelin + H2O <=> N-Acylsphingosine + Choline phosphate (R02541, EC 3.1.4.12). Catalysed by sphingomyelin phosphodiesterase: FOMMEDRAFT_161417, FOMMEDRAFT_170608, FOMMEDRAFT_18613; sphingomyelin phosphodiesterase 2: FOMMEDRAFT_139968.
* S-(Hydroxymethyl)glutathione <=> S-Formylglutathione. S-(Hydroxymethyl)glutathione + NAD+ <=> S-Formylglutathione + NADH + H+ (R06983, EC 1.1.1.284). Catalysed by S-(hydroxymethyl)glutathione dehydrogenase / alcohol dehydrogenase: FOMMEDRAFT_110300.
* S-Formylglutathione <=> Formate. S-Formylglutathione + H2O <=> Formate + Glutathione (R00527, EC 3.1.2.12). Catalysed by S-formylglutathione hydrolase: FOMMEDRAFT_120874.
* Molybdoenzyme molybdenum cofactor <=> Thio-molybdenum cofactor. Molybdoenzyme molybdenum cofactor + L-Cysteine + Reduced acceptor + H+ <=> Thio-molybdenum cofactor + L-Alanine + H2O + Acceptor (R11583, EC 2.8.1.9). Catalysed by molybdenum cofactor sulfurtransferase: FOMMEDRAFT_16749.
* Dopamine <=> 3,4-Dihydroxyphenylacetaldehyde. Dopamine + H2O + Oxygen <=> 3,4-Dihydroxyphenylacetaldehyde + Ammonia + Hydrogen peroxide (R04300, EC 1.4.3.21). Catalysed by primary-amine oxidase: FOMMEDRAFT_126935.
* 5-Oxoproline <=> L-Glutamate. ATP + 5-Oxoproline + 2 H2O <=> ADP + Orthophosphate + L-Glutamate (R00251, EC 3.5.2.9). Catalysed by 5-oxoprolinase (ATP-hydrolysing): FOMMEDRAFT_158247.
* Propanoate <=> Propanoyl-CoA. ATP + Propanoate + CoA <=> AMP + Diphosphate + Propanoyl-CoA (R00925, EC 6.2.1.1). Catalysed by acetyl-CoA synthetase: FOMMEDRAFT_20597.
* Propanoate <=> Propanoyl phosphate. ATP + Propanoate <=> ADP + Propanoyl phosphate (R01353, EC 2.7.2.1). Catalysed by acetate kinase: FOMMEDRAFT_75634.
* D-Tagatose 6-phosphate <=> D-Tagatose 1,6-bisphosphate. D-Tagatose 6-phosphate + ATP <=> D-Tagatose 1,6-bisphosphate + ADP (R03236, EC 2.7.1.11). Catalysed by 6-phosphofructokinase 1: FOMMEDRAFT_75740.
* D-Tagatose 6-phosphate <=> D-Tagatose 1,6-bisphosphate. CTP + D-Tagatose 6-phosphate <=> CDP + D-Tagatose 1,6-bisphosphate (R03237, EC 2.7.1.11). Catalysed by 6-phosphofructokinase 1: FOMMEDRAFT_75740.
* D-Tagatose 6-phosphate <=> D-Tagatose 1,6-bisphosphate. UTP + D-Tagatose 6-phosphate <=> UDP + D-Tagatose 1,6-bisphosphate (R03238, EC 2.7.1.11). Catalysed by 6-phosphofructokinase 1: FOMMEDRAFT_75740.
* D-Tagatose 6-phosphate <=> D-Tagatose 1,6-bisphosphate. ITP + D-Tagatose 6-phosphate <=> IDP + D-Tagatose 1,6-bisphosphate (R03239, EC 2.7.1.11). Catalysed by 6-phosphofructokinase 1: FOMMEDRAFT_75740.
* myo-Inositol 4-phosphate <=> myo-Inositol. myo-Inositol 4-phosphate + H2O <=> myo-Inositol + Orthophosphate (R01186, EC 3.1.3.25). Catalysed by myo-inositol-1(or 4)-monophosphatase: FOMMEDRAFT_120600, FOMMEDRAFT_154564.
* D-myo-Inositol 1,4,5-trisphosphate <=> 1D-myo-Inositol 1,4,5,6-tetrakisphosphate. ATP + D-myo-Inositol 1,4,5-trisphosphate <=> ADP + 1D-myo-Inositol 1,4,5,6-tetrakisphosphate (R05800, EC 2.7.1.151). Catalysed by inositol-polyphosphate multikinase: FOMMEDRAFT_132556.
* 1D-myo-Inositol 1,4,5,6-tetrakisphosphate <=> 1D-myo-Inositol 1,3,4,5,6-pentakisphosphate. ATP + 1D-myo-Inositol 1,4,5,6-tetrakisphosphate <=> ADP + 1D-myo-Inositol 1,3,4,5,6-pentakisphosphate (R05801, EC 2.7.1.151). Catalysed by inositol-polyphosphate multikinase: FOMMEDRAFT_132556.
* Glycerone <=> Glycerol. Glycerol + NADP+ <=> Glycerone + NADPH + H+ (R01039, EC 1.1.1.156). Catalysed by glycerol 2-dehydrogenase (NADP+): FOMMEDRAFT_114903, FOMMEDRAFT_137507, FOMMEDRAFT_162426, FOMMEDRAFT_92434, FOMMEDRAFT_94670, FOMMEDRAFT_98061.
* 4-Aminobutyraldehyde <=> 4-Aminobutanoate. 4-Aminobutyraldehyde + NADP+ + H2O <=> 4-Aminobutanoate + NADPH + H+ (R01986, EC 1.2.1.3). Catalysed by aldehyde dehydrogenase (NAD+): FOMMEDRAFT_105503, FOMMEDRAFT_147108, FOMMEDRAFT_19857, FOMMEDRAFT_21482, FOMMEDRAFT_89325; aldehyde dehydrogenase family 7 member A1: FOMMEDRAFT_109130.
* 4-Aminobutyraldehyde <=> 4-Aminobutanoate. 4-Aminobutyraldehyde + NAD+ + H2O <=> 4-Aminobutanoate + NADH + H+ (R02549, EC 1.2.1.3). Catalysed by aldehyde dehydrogenase (NAD+): FOMMEDRAFT_105503, FOMMEDRAFT_147108, FOMMEDRAFT_19857, FOMMEDRAFT_21482, FOMMEDRAFT_89325; aldehyde dehydrogenase family 7 member A1: FOMMEDRAFT_109130.
* N-Methylputrescine <=> 1-Methylpyrrolinium. N-Methylputrescine + Oxygen + H+ <=> 1-Methylpyrrolinium + Hydrogen peroxide + Ammonia (R04027, EC 1.4.3.21). Catalysed by primary-amine oxidase: FOMMEDRAFT_126935.
* 5-Hydroxy-L-tryptophan <=> 5-Hydroxyindolepyruvate. 5-Hydroxy-L-tryptophan + 2-Oxoglutarate <=> 5-Hydroxyindolepyruvate + L-Glutamate (R02700, EC 2.6.1.27). Catalysed by tryptophan aminotransferase: FOMMEDRAFT_165688, FOMMEDRAFT_25327.
* 5-Hydroxy-L-tryptophan <=> 5-Hydroxy-N-formylkynurenine. 5-Hydroxy-L-tryptophan + Oxygen <=> 5-Hydroxy-N-formylkynurenine (R02702, EC 1.13.11.52). Catalysed by indoleamine 2,3-dioxygenase: FOMMEDRAFT_164852, FOMMEDRAFT_29270.
* 3,4-Dihydroxymandelaldehyde <=> 3,4-Dihydroxyphenylethyleneglycol. 3,4-Dihydroxyphenylethyleneglycol + NAD+ <=> 3,4-Dihydroxymandelaldehyde + NADH + H+ (R04880, EC 1.1.1.1). Catalysed by S-(hydroxymethyl)glutathione dehydrogenase / alcohol dehydrogenase: FOMMEDRAFT_110300; alcohol dehydrogenase, propanol-preferring: FOMMEDRAFT_103768, FOMMEDRAFT_161266, FOMMEDRAFT_21050, FOMMEDRAFT_31576, FOMMEDRAFT_97400.
* Creatinine <=> N-Methylhydantoin. Creatinine + H2O <=> N-Methylhydantoin + Ammonia (R02922, EC 3.5.4.21). Catalysed by cytosine/creatinine deaminase: FOMMEDRAFT_24695.
* L-Glutamate 5-semialdehyde <=> L-Glutamate. L-Glutamate 5-semialdehyde + NAD+ + H2O <=> L-Glutamate + NADH + H+ (R00245, EC 1.2.1.88). Catalysed by 1-pyrroline-5-carboxylate dehydrogenase: FOMMEDRAFT_142213, FOMMEDRAFT_148097.
* 3'-Phosphoadenylyl sulfate <=> Adenylyl sulfate. 3'-Phosphoadenylyl sulfate + H2O <=> Adenylyl sulfate + Orthophosphate (R00508, EC 3.1.3.7). Catalysed by 3'(2'), 5'-bisphosphate nucleotidase: FOMMEDRAFT_105032.
* Arabinan <=> L-Arabinose. Arabinan + H2O <=> Arabinan + L-Arabinose (R01762, EC 3.2.1.55). Catalysed by alpha-L-arabinofuranosidase: FOMMEDRAFT_103374.
* Raffinose <=> Sucrose. Raffinose + H2O <=> D-Galactose + Sucrose (R01103, EC 3.2.1.22). Catalysed by alpha-galactosidase: FOMMEDRAFT_127614, FOMMEDRAFT_148799, FOMMEDRAFT_23758, FOMMEDRAFT_82653.
* Melibiose <=> D-Glucose. Melibiose + H2O <=> D-Galactose + D-Glucose (R01101, EC 3.2.1.22). Catalysed by alpha-galactosidase: FOMMEDRAFT_127614, FOMMEDRAFT_148799, FOMMEDRAFT_23758, FOMMEDRAFT_82653.
* D-Gal alpha 1->6D-Gal alpha 1->6D-Glucose <=> D-Galactose. D-Gal alpha 1->6D-Gal alpha 1->6D-Glucose + H2O <=> D-Galactose + Melibiose (R05549, EC 3.2.1.22). Catalysed by alpha-galactosidase: FOMMEDRAFT_127614, FOMMEDRAFT_148799, FOMMEDRAFT_23758, FOMMEDRAFT_82653.
* Raffinose <=> Stachyose. Stachyose + H2O <=> Raffinose + D-Galactose (R03634, EC 3.2.1.22). Catalysed by alpha-galactosidase: FOMMEDRAFT_127614, FOMMEDRAFT_148799, FOMMEDRAFT_23758, FOMMEDRAFT_82653.
* 1-Alkyl-2-acylglycerol <=> 1-Alkyl-2-acylglycerophosphoethanolamine. CDP-ethanolamine + 1-Alkyl-2-acylglycerol <=> CMP + 1-Alkyl-2-acylglycerophosphoethanolamine (R06364, EC 2.7.8.1). Catalysed by ethanolaminephosphotransferase: FOMMEDRAFT_113814, FOMMEDRAFT_123760.
* sn-Glycerol 3-phosphate <=> Glycerol. ATP + Glycerol <=> ADP + sn-Glycerol 3-phosphate (R00847, EC 2.7.1.30). Catalysed by glycerol kinase: FOMMEDRAFT_143781.
* sn-Glycerol 3-phosphate <=> Glycerone phosphate. sn-Glycerol 3-phosphate + FAD <=> Glycerone phosphate + FADH2 (R00848, EC 1.1.5.3). Catalysed by glycerol-3-phosphate dehydrogenase: FOMMEDRAFT_95321.
* 2-Acetyl-1-alkyl-sn-glycero-3-phosphocholine <=> 1-Organyl-2-lyso-sn-glycero-3-phosphocholine. Acetyl-CoA + 1-Organyl-2-lyso-sn-glycero-3-phosphocholine <=> CoA + 2-Acetyl-1-alkyl-sn-glycero-3-phosphocholine (R03437, EC 2.3.1.67). Catalysed by lysophospholipid acyltransferase: FOMMEDRAFT_125536.
* 2-Acetyl-1-alkyl-sn-glycero-3-phosphocholine <=> 1-Organyl-2-lyso-sn-glycero-3-phosphocholine. 2-Acetyl-1-alkyl-sn-glycero-3-phosphocholine + H2O <=> 1-Organyl-2-lyso-sn-glycero-3-phosphocholine + Acetate (R04452, EC 3.1.1.47). Catalysed by platelet-activating factor acetylhydrolase IB subunit alpha: FOMMEDRAFT_124551.
* 1,2-Diacyl-sn-glycerol <=> Triacylglycerol. Phospholipid + 1,2-Diacyl-sn-glycerol <=> Lysophospholipid + Triacylglycerol (R05333, EC 2.3.1.158). Catalysed by phospholipid:diacylglycerol acyltransferase: FOMMEDRAFT_16796.
* 1,2-Diacyl-sn-glycerol <=> Phosphatidate. CTP + 1,2-Diacyl-sn-glycerol <=> CDP + Phosphatidate (R09944, EC 2.7.1.174). Catalysed by diacylglycerol kinase (CTP): FOMMEDRAFT_124258.
* N-Acetyl-D-glucosamine 6-phosphate <=> D-Glucosamine 6-phosphate. N-Acetyl-D-glucosamine 6-phosphate + H2O <=> D-Glucosamine 6-phosphate + Acetate (R02059, EC 3.5.1.25). Catalysed by N-acetylglucosamine-6-phosphate deacetylase: FOMMEDRAFT_166672.
* cis-4-Hydroxy-D-proline <=> 1-Pyrroline-4-hydroxy-2-carboxylate. cis-4-Hydroxy-D-proline + Oxygen <=> 1-Pyrroline-4-hydroxy-2-carboxylate + Hydrogen peroxide (R04221, EC 1.4.3.3). Catalysed by D-amino-acid oxidase: FOMMEDRAFT_154908, FOMMEDRAFT_161622.
* 3-(Methylthio)propanoate <=> 1,2-Dihydroxy-5-(methylthio)pent-1-en-3-one. 1,2-Dihydroxy-5-(methylthio)pent-1-en-3-one + Oxygen <=> 3-(Methylthio)propanoate + Formate + CO (R07363, EC 1.13.11.53). Catalysed by 1,2-dihydroxy-3-keto-5-methylthiopentene dioxygenase: FOMMEDRAFT_112073.
* Ethylene oxide <=> Ethylene glycol. Ethylene oxide + H2O <=> Ethylene glycol (R05842, EC 3.3.2.10). Catalysed by soluble epoxide hydrolase / lipid-phosphate phosphatase: FOMMEDRAFT_106649, FOMMEDRAFT_127219, FOMMEDRAFT_135095.
* Methanol <=> Formaldehyde. Methanol + Oxygen <=> Formaldehyde + Hydrogen peroxide (R00608, EC 1.1.3.13). Catalysed by alcohol oxidase: FOMMEDRAFT_142298, FOMMEDRAFT_169827, FOMMEDRAFT_169831.
* Phytic acid <=> 1-Diphosinositol pentakisphosphate. ATP + Phytic acid <=> ADP + 1-Diphosinositol pentakisphosphate (R05799, EC 2.7.4.24). Catalysed by inositol-hexakisphosphate/diphosphoinositol-pentakisphosphate 1-kinase: FOMMEDRAFT_125573.
* 1-Diphosinositol pentakisphosphate <=> 1D-myo-Inositol 1,5-bis(diphosphate) 2,3,4,6-tetrakisphosphate. ATP + 1-Diphosinositol pentakisphosphate <=> ADP + 1D-myo-Inositol 1,5-bis(diphosphate) 2,3,4,6-tetrakisphosphate (R10548, EC 2.7.4.21). Catalysed by inositol-hexakisphosphate 5-kinase: FOMMEDRAFT_141761.
* Phytic acid <=> 5-PP-InsP5. ATP + Phytic acid <=> ADP + 5-PP-InsP5 (R09087, EC 2.7.4.21). Catalysed by inositol-hexakisphosphate 5-kinase: FOMMEDRAFT_141761.
* 5-PP-InsP5 <=> 1D-myo-Inositol 1,5-bis(diphosphate) 2,3,4,6-tetrakisphosphate. ATP + 5-PP-InsP5 <=> ADP + 1D-myo-Inositol 1,5-bis(diphosphate) 2,3,4,6-tetrakisphosphate (R08964, EC 2.7.4.24). Catalysed by inositol-hexakisphosphate/diphosphoinositol-pentakisphosphate 1-kinase: FOMMEDRAFT_125573.
* Lactosylceramide <=> Globotriaosylceramide. H2O + Globotriaosylceramide <=> D-Galactose + Lactosylceramide (R05961, EC 3.2.1.22). Catalysed by alpha-galactosidase: FOMMEDRAFT_127614, FOMMEDRAFT_148799, FOMMEDRAFT_23758, FOMMEDRAFT_82653.
* Globotriaosylceramide <=> Globoside. H2O + Globoside <=> N-Acetyl-D-galactosamine + Globotriaosylceramide (R05963, EC 3.2.1.52). Catalysed by hexosaminidase: FOMMEDRAFT_129311, FOMMEDRAFT_31874, FOMMEDRAFT_96632, FOMMEDRAFT_96871, FOMMEDRAFT_98121, FOMMEDRAFT_98138.
* GM3 <=> GM2. GM2 + H2O <=> GM3 + N-Acetyl-D-galactosamine (R06004, EC 3.2.1.52). Catalysed by hexosaminidase: FOMMEDRAFT_129311, FOMMEDRAFT_31874, FOMMEDRAFT_96632, FOMMEDRAFT_96871, FOMMEDRAFT_98121, FOMMEDRAFT_98138.
* Pectate <=> D-Galacturonate. Pectate + H2O <=> D-Galacturonate + Pectate (R01982, EC 3.2.1.15, 3.2.1.67). Catalysed by polygalacturonase: FOMMEDRAFT_28644, FOMMEDRAFT_84384, FOMMEDRAFT_86090; galacturan 1,4-alpha-galacturonidase: FOMMEDRAFT_106733, FOMMEDRAFT_143555, FOMMEDRAFT_164872, FOMMEDRAFT_168392, FOMMEDRAFT_187143, FOMMEDRAFT_187148, FOMMEDRAFT_187149.
* Pectate <=> 4-(4-Deoxy-alpha-D-gluc-4-enuronosyl)-D-galacturonate. Pectate <=> 4-(4-Deoxy-alpha-D-gluc-4-enuronosyl)-D-galacturonate + Pectate (R02361, EC 4.2.2.2). Catalysed by pectate lyase: FOMMEDRAFT_131347, FOMMEDRAFT_151576.
* Phosphatidylethanolamine <=> Phosphatidate. Phosphatidylethanolamine + H2O <=> Ethanolamine + Phosphatidate (R02051, EC 3.1.4.4). Catalysed by phospholipase D1/2: FOMMEDRAFT_142749, FOMMEDRAFT_97626.
* Phosphatidylethanolamine <=> Phosphatidylserine. Phosphatidylethanolamine + L-Serine <=> Phosphatidylserine + Ethanolamine (R07376, EC 2.7.8.29). Catalysed by phosphatidylserine synthase 2: FOMMEDRAFT_170750.
* CDP-diacylglycerol <=> Phosphatidylglycerophosphate. CDP-diacylglycerol + sn-Glycerol 3-phosphate <=> CMP + Phosphatidylglycerophosphate (R01801, EC 2.7.8.5). Catalysed by CDP-diacylglycerol---glycerol-3-phosphate 3-phosphatidyltransferase: FOMMEDRAFT_109377.
* Phosphatidylglycerophosphate <=> Phosphatidylglycerol. Phosphatidylglycerophosphate + H2O <=> Phosphatidylglycerol + Orthophosphate (R02029, EC 3.1.3.27). Catalysed by phosphatidylglycerophosphatase: FOMMEDRAFT_140336.
* CDP-diacylglycerol + Phosphatidylglycerol <=> Cardiolipin. Phosphatidylglycerol + CDP-diacylglycerol <=> Cardiolipin + CMP (R02030, EC 2.7.8.41). Catalysed by cardiolipin synthase (CMP-forming): FOMMEDRAFT_130829.
* D-Glucose 6-phosphate <=> D-Glucose. ATP + D-Glucose <=> ADP + D-Glucose 6-phosphate (R00299, EC 2.7.1.1). Catalysed by hexokinase: FOMMEDRAFT_168547, FOMMEDRAFT_21699.
* D-Glucose 6-phosphate <=> D-Fructose 6-phosphate (R00771, EC 5.3.1.9). Catalysed by glucose-6-phosphate isomerase: FOMMEDRAFT_26365.
* D-Glucose 6-phosphate <=> 1D-myo-Inositol 3-phosphate (R07324, EC 5.5.1.4). Catalysed by myo-inositol-1-phosphate synthase: FOMMEDRAFT_116713.
* D-Ornithine <=> 5-Amino-2-oxopentanoic acid. D-Ornithine + H2O + Oxygen <=> 5-Amino-2-oxopentanoic acid + Ammonia + Hydrogen peroxide (R02457, EC 1.4.3.3). Catalysed by D-amino-acid oxidase: FOMMEDRAFT_154908, FOMMEDRAFT_161622.
* D-Ornithine <=> D-Arginine. D-Arginine + H2O <=> D-Ornithine + Urea (R02458, EC 3.5.3.10). Catalysed by guanidinobutyrase / D-arginase: FOMMEDRAFT_59239, FOMMEDRAFT_87153.
* Lactosylceramide sulfate <=> Gangliotriaosylceramide-II3 sulfate. Gangliotriaosylceramide-II3 sulfate + H2O <=> Lactosylceramide sulfate + N-Acetyl-D-galactosamine (R12963, EC 3.2.1.52). Catalysed by hexosaminidase: FOMMEDRAFT_129311, FOMMEDRAFT_31874, FOMMEDRAFT_96632, FOMMEDRAFT_96871, FOMMEDRAFT_98121, FOMMEDRAFT_98138.
* Glutathione <=> Cys-Gly. Glutathione + H2O <=> Cys-Gly + L-Glutamate (R00494, EC 3.4.19.13). Catalysed by gamma-glutamyltranspeptidase / glutathione hydrolase: FOMMEDRAFT_83566; gamma-glutamyltranspeptidase / glutathione hydrolase / leukotriene-C4 hydrolase: FOMMEDRAFT_168289.
* Cys-Gly <=> Glycine + L-Cysteine. Cys-Gly + H2O <=> L-Cysteine + Glycine (R00899, EC 3.4.11.1, 3.4.13.-). Catalysed by cytosol aminopeptidase: FOMMEDRAFT_168965; Cys-Gly metallodipeptidase DUG1: FOMMEDRAFT_17651.
* Glutathione <=> (5-L-Glutamyl)-L-amino acid. Glutathione + L-Amino acid <=> Cys-Gly + (5-L-Glutamyl)-L-amino acid (R01262, EC 2.3.2.2). Catalysed by gamma-glutamyltranspeptidase / glutathione hydrolase: FOMMEDRAFT_83566; gamma-glutamyltranspeptidase / glutathione hydrolase / leukotriene-C4 hydrolase: FOMMEDRAFT_168289.
* Glutathione <=> R-S-Glutathione. RX + Glutathione <=> Halide + R-S-Glutathione (R03522, EC 2.5.1.18). Catalysed by glutathione S-transferase: FOMMEDRAFT_104821, FOMMEDRAFT_105435, FOMMEDRAFT_112051, FOMMEDRAFT_112727, FOMMEDRAFT_131173, FOMMEDRAFT_136787, FOMMEDRAFT_138957, FOMMEDRAFT_138958, FOMMEDRAFT_139017, FOMMEDRAFT_154776, FOMMEDRAFT_159230, FOMMEDRAFT_159231, FOMMEDRAFT_159235, FOMMEDRAFT_165926, FOMMEDRAFT_165989, FOMMEDRAFT_16871, FOMMEDRAFT_18836, FOMMEDRAFT_23324, FOMMEDRAFT_83258, FOMMEDRAFT_90758, FOMMEDRAFT_90878, FOMMEDRAFT_93606.
* R-S-Glutathione <=> R-S-Cysteinylglycine. R-S-Glutathione + H2O <=> R-S-Cysteinylglycine + L-Glutamate (R03916, EC 2.3.2.2). Catalysed by gamma-glutamyltranspeptidase / glutathione hydrolase: FOMMEDRAFT_83566; gamma-glutamyltranspeptidase / glutathione hydrolase / leukotriene-C4 hydrolase: FOMMEDRAFT_168289.
* R-S-Cysteinylglycine <=> S-Substituted L-cysteine. R-S-Cysteinylglycine + H2O <=> S-Substituted L-cysteine + Glycine (R04951, EC 3.4.11.1, 3.4.13.-). Catalysed by cytosol aminopeptidase: FOMMEDRAFT_168965; Cys-Gly metallodipeptidase DUG1: FOMMEDRAFT_17651.
* Glutathione disulfide <=> Glutathione. 2 Glutathione + NADP+ <=> Glutathione disulfide + NADPH + H+ (R00115, EC 1.8.1.7). Catalysed by glutathione reductase (NADPH): FOMMEDRAFT_119713.
* Glutathione <=> 5-Oxoproline + Cys-Gly. Glutathione <=> Cys-Gly + 5-Oxoproline (R11861, EC 4.3.2.7). Catalysed by glutathione-specific gamma-glutamylcyclotransferase: FOMMEDRAFT_107298.
* Glutathione disulfide <=> Glutathione. 2 Glutathione + ROOH <=> Glutathione disulfide + H2O + ROH (R12578, EC 1.11.1.27). Catalysed by glutaredoxin/glutathione-dependent peroxiredoxin: FOMMEDRAFT_125499.
* Dolichyl diphosphate <=> Dolichyl phosphate. Dolichyl diphosphate + H2O <=> Dolichyl phosphate + Orthophosphate (R01004, EC 3.6.1.43). Catalysed by dolichyldiphosphatase: FOMMEDRAFT_22454.
* Nitroalkane <=> Nitrite. Ethylnitronate + Oxygen + Reduced FMN <=> Acetaldehyde + Nitrite + FMN + H2O (R00025, EC 1.13.12.16). Catalysed by nitronate monooxygenase: FOMMEDRAFT_16191.
* Peptide <=> L-Proline. Peptide + H2O <=> L-Proline + Peptide (R00135, EC 3.4.11.5). Catalysed by proline iminopeptidase: FOMMEDRAFT_144537; cytosol aminopeptidase: FOMMEDRAFT_168965.
* Pyridoxal <=> Pyridoxal phosphate. Pyridoxal phosphate + H2O <=> Pyridoxal + Orthophosphate (R00173, EC 3.1.3.74). Catalysed by pyridoxal phosphate phosphatase PHOSPHO2: FOMMEDRAFT_107885.
* P1,P3-Bis(5'-adenosyl) triphosphate <=> ADP. P1,P3-Bis(5'-adenosyl) triphosphate + H2O <=> ADP + AMP (R00187, EC 3.6.1.29). Catalysed by bis(5'-adenosyl)-triphosphatase: FOMMEDRAFT_95734.
* 4-Hydroxy-2-oxoglutarate <=> Glyoxylate. 4-Hydroxy-2-oxoglutarate <=> Pyruvate + Glyoxylate (R00470, EC 4.1.3.16). Catalysed by 4-hydroxy-2-oxoglutarate aldolase: FOMMEDRAFT_131642.
* L-Asparagine <=> L-Aspartate. L-Asparagine + H2O <=> L-Aspartate + Ammonia (R00485, EC 3.5.1.1). Catalysed by L-asparaginase / beta-aspartyl-peptidase: FOMMEDRAFT_140647.
* Formamide <=> Ammonia. Formamide + H2O <=> Formate + Ammonia (R00524, EC 3.5.1.49). Catalysed by formamidase: FOMMEDRAFT_75916.
* L-Asparagine <=> L-Aspartate. ATP + L-Aspartate + L-Glutamine + H2O <=> AMP + Diphosphate + L-Asparagine + L-Glutamate (R00578, EC 6.3.5.4). Catalysed by asparagine synthase (glutamine-hydrolysing): FOMMEDRAFT_18052.
* ITP <=> IDP. ITP + H2O <=> IDP + Orthophosphate (R00719, EC 3.6.1.5). Catalysed by Golgi apyrase: FOMMEDRAFT_46305.
* IDP <=> IMP. IDP + H2O <=> IMP + Orthophosphate (R00961, EC 3.6.1.5). Catalysed by Golgi apyrase: FOMMEDRAFT_46305.
* ITP <=> IMP. ITP + H2O <=> IMP + Diphosphate (R00720, EC 3.6.1.66). Catalysed by XTP/dITP diphosphohydrolase: FOMMEDRAFT_126837.
* ITP <=> IDP. ATP + IDP <=> ADP + ITP (R00722, EC 2.7.4.6). Catalysed by nucleoside-diphosphate kinase: FOMMEDRAFT_139224.
* Ethanol <=> Acetaldehyde. Ethanol + NADP+ <=> Acetaldehyde + NADPH + H+ (R00746, EC 1.1.1.2). Catalysed by alcohol dehydrogenase (NADP+): FOMMEDRAFT_104778, FOMMEDRAFT_132057.
* Ethanol <=> Acetaldehyde. Ethanol + NAD+ <=> Acetaldehyde + NADH + H+ (R00754, EC 1.1.1.1). Catalysed by S-(hydroxymethyl)glutathione dehydrogenase / alcohol dehydrogenase: FOMMEDRAFT_110300; alcohol dehydrogenase, propanol-preferring: FOMMEDRAFT_103768, FOMMEDRAFT_161266, FOMMEDRAFT_21050, FOMMEDRAFT_31576, FOMMEDRAFT_97400.
* 2-(alpha-Hydroxyethyl)thiamine diphosphate <=> Acetaldehyde. Acetaldehyde + Thiamin diphosphate <=> 2-(alpha-Hydroxyethyl)thiamine diphosphate (R00755, EC 4.1.1.1). Catalysed by pyruvate decarboxylase: FOMMEDRAFT_161036.
* D-Sorbitol <=> D-Fructose. D-Sorbitol + NAD+ <=> D-Fructose + NADH + H+ (R00875, EC 1.1.1.14). Catalysed by L-iditol 2-dehydrogenase: FOMMEDRAFT_94137.
* Dolichyl phosphate D-mannose <=> GDP-mannose + Dolichyl phosphate. GDP-mannose + Dolichyl phosphate <=> GDP + Dolichyl phosphate D-mannose (R01009, EC 2.4.1.83). Catalysed by dolichol-phosphate mannosyltransferase: FOMMEDRAFT_140517; dolichol phosphate-mannose biosynthesis regulatory protein: FOMMEDRAFT_77985.
* ADP-ribose <=> D-Ribose 5-phosphate. ADP-ribose + H2O <=> AMP + D-Ribose 5-phosphate (R01054, EC 3.6.1.13, 3.6.1.-). Catalysed by ADP-ribose diphosphatase: FOMMEDRAFT_144906.
* Nicotinamide-beta-riboside <=> Nicotinamide. Nicotinamide-beta-riboside + H2O <=> Nicotinamide + D-Ribose (R01273, EC 3.2.2.3). Catalysed by uridine nucleosidase: FOMMEDRAFT_111551.
* 2-Oxosuccinamate <=> Oxaloacetate. 2-Oxosuccinamate + H2O <=> Oxaloacetate + Ammonia (R00348, EC 3.5.1.3). Catalysed by omega-amidase: FOMMEDRAFT_118836.
* Acyl-[acyl-carrier protein] <=> trans-2,3-Dehydroacyl-[acyl-carrier protein]. Acyl-[acyl-carrier protein] + NADP+ <=> trans-2,3-Dehydroacyl-[acyl-carrier protein] + NADPH + H+ (R01404, EC 1.3.1.-). Catalysed by mitochondrial enoyl-[acyl-carrier protein] reductase / trans-2-enoyl-CoA reductase: FOMMEDRAFT_144375.
* 5-Methylcytosine <=> Thymine. 5-Methylcytosine + H2O <=> Thymine + Ammonia (R01411, EC 3.5.4.1). Catalysed by cytosine/creatinine deaminase: FOMMEDRAFT_24695.
* D-Arabinono-1,4-lactone <=> D-Arabinose. D-Arabinose + NAD+ <=> D-Arabinono-1,4-lactone + NADH + H+ (R01574, EC 1.1.1.116). Catalysed by D-arabinose 1-dehydrogenase: FOMMEDRAFT_110998.
* D-Xylose <=> Xylitol. Xylitol + NADP+ <=> D-Xylose + NADPH + H+ (R01431, EC 1.1.1.307, 1.1.1.431). Catalysed by D-xylose reductase: FOMMEDRAFT_145959.
* D-Xylose <=> Xylitol. Xylitol + NAD+ <=> D-Xylose + NADH + H+ (R09477, EC 1.1.1.307, 1.1.1.430). Catalysed by D-xylose reductase: FOMMEDRAFT_145959.
* Deoxycytidine <=> dCMP. dCMP + H2O <=> Deoxycytidine + Orthophosphate (R01664, EC 3.1.3.5, 3.1.3.89). Catalysed by 5'-nucleotidase: FOMMEDRAFT_20914, FOMMEDRAFT_93442; 5'/3'-nucleotidase: FOMMEDRAFT_111950, FOMMEDRAFT_142337; 5'-deoxynucleotidase: FOMMEDRAFT_130640.
* Pyridoxal <=> Pyridoxine. Pyridoxine + NADP+ <=> Pyridoxal + NADPH + H+ (R01708, EC 1.1.1.65). Catalysed by pyridoxine 4-dehydrogenase: FOMMEDRAFT_150037, FOMMEDRAFT_164459.
* Pyridoxal <=> Pyridoxamine. Pyridoxamine + H2O + Oxygen <=> Pyridoxal + Ammonia + Hydrogen peroxide (R01710, EC 1.4.3.5). Catalysed by pyridoxamine 5'-phosphate oxidase: FOMMEDRAFT_170966.
* Pyridoxal <=> Pyridoxine. Pyridoxine + Oxygen <=> Pyridoxal + Hydrogen peroxide (R01711, EC 1.4.3.5). Catalysed by pyridoxamine 5'-phosphate oxidase: FOMMEDRAFT_170966.
* (R)-S-Lactoylglutathione <=> (R)-Lactate. (R)-S-Lactoylglutathione + H2O <=> Glutathione + (R)-Lactate (R01736, EC 3.1.2.6). Catalysed by hydroxyacylglutathione hydrolase: FOMMEDRAFT_17980.
* O-Acetyl-L-homoserine <=> L-Homoserine. Acetyl-CoA + L-Homoserine <=> CoA + O-Acetyl-L-homoserine (R01776, EC 2.3.1.31). Catalysed by homoserine O-acetyltransferase/O-succinyltransferase: FOMMEDRAFT_19502.
* D-Glucosamine <=> D-Glucosamine 6-phosphate. ATP + D-Glucosamine <=> ADP + D-Glucosamine 6-phosphate (R01961, EC 2.7.1.1). Catalysed by hexokinase: FOMMEDRAFT_168547, FOMMEDRAFT_21699.
* O-Acetyl-L-homoserine <=> L-Homocysteine. O-Acetyl-L-homoserine + Thiosulfate + Thioredoxin + H+ <=> L-Homocysteine + Sulfite + Thioredoxin disulfide + Acetate (R02026). Catalysed by cystathionine gamma-synthase: FOMMEDRAFT_24166.
* Imidazole-4-acetaldehyde <=> Imidazole-4-acetate. Imidazole-4-acetaldehyde + NAD+ + H2O <=> Imidazole-4-acetate + NADH + H+ (R04065, EC 1.2.1.3). Catalysed by aldehyde dehydrogenase (NAD+): FOMMEDRAFT_105503, FOMMEDRAFT_147108, FOMMEDRAFT_19857, FOMMEDRAFT_21482, FOMMEDRAFT_89325; aldehyde dehydrogenase family 7 member A1: FOMMEDRAFT_109130.
* 14,15-EET <=> 14,15-DHET. 14,15-EET + H2O <=> 14,15-DHET (R07108, EC 3.3.2.10). Catalysed by soluble epoxide hydrolase / lipid-phosphate phosphatase: FOMMEDRAFT_106649, FOMMEDRAFT_127219, FOMMEDRAFT_135095.
* 11,12-EET <=> 11,12-DHET. 11,12-EET + H2O <=> 11,12-DHET (R07109, EC 3.3.2.10). Catalysed by soluble epoxide hydrolase / lipid-phosphate phosphatase: FOMMEDRAFT_106649, FOMMEDRAFT_127219, FOMMEDRAFT_135095.
* 8,9-EET <=> 8,9-DHET. 8,9-EET + H2O <=> 8,9-DHET (R07110, EC 3.3.2.10). Catalysed by soluble epoxide hydrolase / lipid-phosphate phosphatase: FOMMEDRAFT_106649, FOMMEDRAFT_127219, FOMMEDRAFT_135095.
* 5,6-EET <=> 5,6-DHET. 5,6-EET + H2O <=> 5,6-DHET (R07111, EC 3.3.2.10). Catalysed by soluble epoxide hydrolase / lipid-phosphate phosphatase: FOMMEDRAFT_106649, FOMMEDRAFT_127219, FOMMEDRAFT_135095.
* Nicotinamide-beta-riboside <=> Nicotinamide. Nicotinamide-beta-riboside + Orthophosphate <=> Nicotinamide + alpha-D-Ribose 1-phosphate (R02294, EC 2.4.2.1). Catalysed by purine-nucleoside phosphorylase: FOMMEDRAFT_87057.
* Nicotinamide-beta-riboside <=> Nicotinamide D-ribonucleotide. Nicotinamide D-ribonucleotide + H2O <=> Nicotinamide-beta-riboside + Orthophosphate (R02323, EC 3.1.3.5, 3.1.3.-). Catalysed by 5'-nucleotidase: FOMMEDRAFT_20914, FOMMEDRAFT_93442; 5'/3'-nucleotidase: FOMMEDRAFT_111950, FOMMEDRAFT_142337; pyrimidine and pyridine-specific 5'-nucleotidase: FOMMEDRAFT_73579.
* Nicotinamide D-ribonucleotide <=> NAD+. NAD+ + H2O <=> AMP + Nicotinamide D-ribonucleotide (R00103, EC 3.6.1.22). Catalysed by NAD+ diphosphatase: FOMMEDRAFT_130019, FOMMEDRAFT_19958.
* Nicotinamide D-ribonucleotide <=> NAD+. ATP + Nicotinamide D-ribonucleotide <=> Diphosphate + NAD+ (R00137, EC 2.7.7.1, 2.7.7.18). Catalysed by nicotinamide mononucleotide adenylyltransferase: FOMMEDRAFT_16784.
* Nicotinamide-beta-riboside <=> Nicotinamide D-ribonucleotide. ATP + Nicotinamide-beta-riboside <=> ADP + Nicotinamide D-ribonucleotide (R02324, EC 2.7.1.22). Catalysed by nicotinamide/nicotinate riboside kinase: FOMMEDRAFT_108644.
* L-Rhamnofuranose <=> L-Rhamnono-1,4-lactone. L-Rhamnofuranose + NAD+ <=> L-Rhamnono-1,4-lactone + NADH + H+ (R03942, EC 1.1.1.173). Catalysed by L-rhamnose 1-dehydrogenase: FOMMEDRAFT_81776.
* Deoxycytidine <=> Deoxyuridine. Deoxycytidine + H2O <=> Deoxyuridine + Ammonia (R02485, EC 3.5.4.5). Catalysed by cytidine deaminase: FOMMEDRAFT_159706.
* Deoxyuridine <=> dUMP. dUMP + H2O <=> Deoxyuridine + Orthophosphate (R02102, EC 3.1.3.5, 3.1.3.89). Catalysed by 5'-nucleotidase: FOMMEDRAFT_20914, FOMMEDRAFT_93442; 5'/3'-nucleotidase: FOMMEDRAFT_111950, FOMMEDRAFT_142337; 5'-deoxynucleotidase: FOMMEDRAFT_130640.

This pathway is Metabolic pathways - Fomitiporia mediterranea.
KEGG pathway fme01100
